149 (SBRG/bigg_models): Murein Biosynthesis
Organism: an organism or community that the file does not name
15 reactions and 10 genes.

1. Murein polymerizing transglycosylase
   2 Undecaprenyl-diphospho-N-acetylmuramoyl-(N-acetylglucosamine)-L-ala-D-glu-meso-2,6-diaminopimeloyl-D-ala-D-ala [cytosol] => 2 Undecaprenyl diphosphate [cytosol] + two linked disacharide pentapeptide murein units (uncrosslinked, middle of chain) [periplasm] + 2 H+ [cytosol]
   Genes: (ECSP_4345 and ECSP_1370) or (ECSP_0150 and ECSP_1370) or (ECSP_1370 and ECSP_3463)

2. Murein crosslinking transpeptidase 1A:(A2pm->D-ala) (periplasm)
   two linked disacharide pentapeptide murein units (uncrosslinked, middle of chain) => two disacharide linked murein units, pentapeptide crosslinked tetrapeptide (A2pm->D-ala) (middle of chain) + D-Alanine  (periplasm)
   Genes: ECSP_0087 or ECSP_0688 or ECSP_0150 or ECSP_4345

3. Murein D,D-carboxypeptidase (murein5px4p) (periplasm), EC 3.4.16.4
   two disacharide linked murein units, pentapeptide crosslinked tetrapeptide (A2pm->D-ala) (middle of chain) + H2O => two disacharide linked murein units, tetrapeptide corsslinked tetrapeptide (A2pm->D-ala) (middle of chain) + D-Alanine  (periplasm)
   Genes: ECSP_0685 or ECSP_4157 or ECSP_0939 or ECSP_2683

4. Murein L,D-carboxypeptidase (murein5px4p) (periplasm), EC 3.4.17.13
   H2O + two disacharide linked murein units, pentapeptide crosslinked tetrapeptide (A2pm->D-ala) (middle of chain) => D-Alanyl-D-alanine + two disacharide linked murein units, tripeptide crosslinked tetrapeptide (A2pm->D-ala) (middle of chain)  (periplasm)

5. Murein crosslinking transpeptidase 1B:(A2pm->A2pm) (periplasm)
   two linked disacharide pentapeptide murein units (uncrosslinked, middle of chain) => D-Alanyl-D-alanine + two disacharide linked murein units, pentapeptide corsslinked tripeptide (A2pm->A2pm) (middle of chain)  (periplasm)
   Genes: ECSP_0150 or ECSP_4345

6. Murein L,D-carboxypeptidase (murein5px3p) (periplasm), EC 3.4.17.13
   H2O + two disacharide linked murein units, pentapeptide corsslinked tripeptide (A2pm->A2pm) (middle of chain) => D-Alanyl-D-alanine + two disacharide linked murein units, tripeptide crosslinked tripeptide (A2pm->A2pm) (middle of chain)  (periplasm)

7. Murein D,D-carboxypeptidase (murein5p5p) (periplasm), EC 3.4.16.4
   two linked disacharide pentapeptide murein units (uncrosslinked, middle of chain) + H2O => D-Alanine + two linked disacharide pentapeptide and tetrapeptide murein units (uncrosslinked, middle of chain)  (periplasm)
   Genes: ECSP_0685 or ECSP_4157 or ECSP_0939 or ECSP_2683

8. Murein D,D-carboxypeptidase (murein5p4p) (periplasm), EC 3.4.16.4
   H2O + two linked disacharide pentapeptide and tetrapeptide murein units (uncrosslinked, middle of chain) => two linked disacharide tetrapeptide murein units (uncrosslinked, middle of chain) + D-Alanine  (periplasm)
   Genes: ECSP_0685 or ECSP_4157 or ECSP_0939 or ECSP_2683

9. Murein L,D-carboxypeptidase (murein4p4p) (periplasm), EC 3.4.17.13
   H2O + two linked disacharide tetrapeptide murein units (uncrosslinked, middle of chain) => D-Alanine + two linked disacharide tetrapeptide and tripeptide murein units (uncrosslinked, middle of chain)  (periplasm)

10. Murein L,D-carboxypeptidase (murein4p3p) (periplasm), EC 3.4.17.13
   H2O + two linked disacharide tetrapeptide and tripeptide murein units (uncrosslinked, middle of chain) => D-Alanine + two linked disacharide tripeptide murein units (uncrosslinked, middle of chain)  (periplasm)

11. Murein L,D-carboxypeptidase (murein5p5p) (periplasm), EC 3.4.17.13
   H2O + two linked disacharide pentapeptide murein units (uncrosslinked, middle of chain) => two linked disacharide pentapeptide and tripeptide murein units (uncrosslinked, middle of chain) + D-Alanyl-D-alanine  (periplasm)

12. Murein D,D-carboxypeptidase (murein5p3p) (periplasm), EC 3.4.16.4
   two linked disacharide pentapeptide and tripeptide murein units (uncrosslinked, middle of chain) + H2O => two linked disacharide tetrapeptide and tripeptide murein units (uncrosslinked, middle of chain) + D-Alanine  (periplasm)
   Genes: ECSP_0685 or ECSP_4157 or ECSP_0939 or ECSP_2683

13. Murein polymerizing transglycosylase 2 (three linked units)
   two linked disacharide pentapeptide murein units (uncrosslinked, middle of chain) [periplasm] + Undecaprenyl-diphospho-N-acetylmuramoyl-(N-acetylglucosamine)-L-ala-D-glu-meso-2,6-diaminopimeloyl-D-ala-D-ala [cytosol] => Undecaprenyl diphosphate [cytosol] + three linked disacharide pentapeptide murein units (uncrosslinked, middle of chain) [periplasm] + H+ [cytosol]
   Genes: (ECSP_4345 and ECSP_1370) or (ECSP_0150 and ECSP_1370) or (ECSP_1370 and ECSP_3463)

14. Murein crosslinking transpeptidase 1A:(A2pm->D-ala) (periplasm)
   three linked disacharide pentapeptide murein units (uncrosslinked, middle of chain) => three disacharide linked murein units (pentapeptide crosslinked tetrapeptide (A2pm->D-ala) tetrapeptide corsslinked tetrapeptide (A2pm->D-ala)) (middle of chain) + 2 D-Alanine  (periplasm)
   Genes: ECSP_0087 or ECSP_0688 or ECSP_4345 or ECSP_0150

15. Murein D,D-carboxypeptidase (murein5px4px4p) (periplasm), EC 3.4.16.4
   three disacharide linked murein units (pentapeptide crosslinked tetrapeptide (A2pm->D-ala) tetrapeptide corsslinked tetrapeptide (A2pm->D-ala)) (middle of chain) + H2O => three disacharide linked murein units (tetrapeptide crosslinked tetrapeptide (A2pm->D-ala) & tetrapeptide corsslinked tetrapeptide (A2pm->D-ala)) (middle of chain) + D-Alanine  (periplasm)
   Genes: ECSP_0685 or ECSP_4157 or ECSP_0939 or ECSP_2683

Genes: ECSP_0087, ECSP_0688, ECSP_0150, ECSP_4345, ECSP_0685, ECSP_4157, ECSP_0939, ECSP_2683, ECSP_1370, ECSP_3463